One subsystem of Saccharomyces cerevisiae-M-839.6428285154682 (SandraCastilloPriego/CarveFungi), a genome-scale metabolic model of Saccharomyces cerevisiae: 3 reactions and 3 genes.
The model file names no subsystems; reactions are grouped by the subsystem or pathway that their identifiers have in BiGG, VMH, KEGG or MetaCyc, so a group may be only a fragment of its pathway.

1. 1D-myo-inositol-3-phosphate lyase (isomerizing) (5.5.1.4)
   alpha-D-glucose 6-phosphate(2-) -> 1D-myo-inositol 1-phosphate  (cytosol)
   Genes: NP_012382.2

2. 1D-myo-inositol-3-phosphate lyase (isomerizing) (5.5.1.4)
   alpha-D-glucose 6-phosphate(2-) -> 1D-myo-inositol 3-phosphate  (cytosol)
   Genes: NP_012382.2

3. 1D-myo-inositol 3-phosphate phosphohydrolase (3.1.3.25)
   H2O + 1D-myo-inositol 3-phosphate -> myo-Inositol + phosphate  (cytosol)
   Genes: NP_010573.3 or NP_011912.1

Subsystem: Streptomycin biosynthesis